Sulfur relay system - Staphylococcus aureus subsp. aureus SA957 (CA-MRSA)
KEGG pathway sauu04122
Organism: Staphylococcus aureus subsp. aureus SA957 (CA-MRSA) (Prokaryotes > Bacteria > Bacilli > Staphylococcus)
The steps and any description are KEGG's general ones. This genome's genes are matched to them by orthology.
Class: Genetic Information Processing > Folding, sorting and degradation

[Interactions and regulation (reference wiring, genes placed by orthology)]
moaD binds moeB.
moaD activates moaE.
SA957_1575 [iscS]/SA957_1660 [iscS] activates moeB.
SA957_1575 [iscS]/SA957_1660 [iscS] activates thiI.

[Genes]
SA957_1575: putative cysteine desulfurase [K04487; EC 2.8.1.7]
SA957_1660: aminotransferase class-V protein [K04487; EC 2.8.1.7]
SA957_1574: hypothetical protein [K00566; EC 2.8.1.13]
moaE (SA957_2101): putative molybdopterin-synthase large subunit [K03635; EC 2.8.1.12]
moaA (SA957_2098): putative molybdenum cofactor biosynthesis protein A [K03639; EC 4.1.99.22]
moaD (SA957_2100): putative molybdopterin-synthase small subunit [K03636]
moeB (SA957_2106): putative molybdopterin synthase sulfurylase [K21029; EC 2.7.7.80]
moaC (SA957_2104): putative molybdenum cofactor biosynthesis protein C [K03637; EC 4.6.1.17]
moaB (SA957_2105): putative molybdenum cofactor biosynthesis protein B [K03638; EC 2.7.7.75]
thiI (SA957_1659): putative thiamine biosynthesis protein [K03151; EC 2.8.1.4]
